AGORA2 Bacillus thuringiensis serovar andalousiensis BGSC 4AW1: genome-scale metabolic model of Bacillus thuringiensis serovar andalousiensis BGSC 4AW1 (version 2.01)
AGORA2 reconstructs the metabolism of human-associated microbes: drafts from KBase/ModelSEED refined with the DEMETER pipeline (Heinken et al. 2023, PMID 36658342).

The model has 1555 reactions, 1292 metabolites and 1224 genes. Metabolites by compartment: cytosol 1124, extracellular space 168.

Subsystems (reactions, genes):
- Transport, extracellular: 192, 227
- Glycerophospholipid metabolism: 191, 36
- Exchange/demand reaction: 185, 120
- Fatty acid synthesis: 119, 26
- Cell wall biosynthesis: 80, 37
- Nucleotide interconversion: 70, 46
- Valine, leucine, and isoleucine metabolism: 43, 45
- Arginine and proline metabolism: 35, 41
- Glycolysis/gluconeogenesis: 33, 39
- Methionine and cysteine metabolism: 28, 39
- Folate metabolism: 24, 22
- Reactions with no subsystem: 24, 57
- Citric acid cycle: 22, 21
- Ubiquinone and other terpenoid-quinone biosynthesis: 21, 11
- Pyrimidine synthesis: 21, 17
- Pentose phosphate pathway: 21, 25
- Glycine, serine, alanine, and threonine metabolism: 20, 26
- Starch and sucrose metabolism: 19, 6
- Peptide metabolism: 18, 7
- Histidine metabolism: 17, 20
- Pyruvate metabolism: 16, 24
- Biotin metabolism: 15, 7
- Thiamine metabolism: 15, 18
- NAD metabolism: 15, 15
- Terpenoid backbone biosynthesis: 14, 10
- Pyrimidine catabolism: 14, 12
- Tryptophan metabolism: 13, 21
- Vitamin B2 metabolism: 13, 18
- Butanoate metabolism: 12, 19
- Phenylalanine metabolism: 12, 19
- Glyoxylate and dicarboxylate metabolism: 11, 14
- Vitamin B12 metabolism: 11, 8
- Aminosugar metabolism: 11, 15
- CoA synthesis: 11, 14
- Purine synthesis: 11, 12
- Alanine and aspartate metabolism: 11, 24
- Inositol phosphate metabolism: 10, 7
- Purine catabolism: 10, 16
- Heme synthesis: 10, 13
- Lysine metabolism: 9, 10
- Propanoate metabolism: 9, 17
- Glutamate metabolism: 9, 13
- Fatty acid oxidation: 9, 10
- Drug metabolism: 8, 9
- Urea cycle: 7, 9
- Vitamin B6 metabolism: 6, 6
- Sulfur metabolism: 6, 10
- Naphthalene degradation: 5, 4
- Unassigned: 5, 13
- Tyrosine metabolism: 4, 11
- Beta-alanine metabolism: 4, 3
- Nucleotide salvage pathway: 4, 5
- Tetrahydrobiopterin metabolism: 4, 4
- Cholesterol metabolism: 4, 4
- Fructose and mannose metabolism: 4, 7
- Galactose metabolism: 4, 11
- ROS detoxification: 3, 15
- Polycyclic aromatic hydrocarbon degradation: 2, 1
- Aminobenzoate degradation: 2, 3
- Pentose and glucuronate interconversions: 2, 4
- Glutathione metabolism: 2, 7
- Oxidative phosphorylation: 2, 5
- Nucleotide sugar metabolism: 2, 3
- tRNA Charging: 2, 2
- Lipopolysaccharide biosynthesis: 2, 2
- Ascorbate and aldarate metabolism: 2, 1
- Biosynthesis of siderophore group nonribosomal peptides: 2, 7
- Nitrogen metabolism: 2, 1
- Benzoate degradation: 1, 1
- Carbon fixation pathways in prokaryotes: 1, 1
- Phosphonate and phosphinate metabolism: 1, 1
- Miscellaneous: 1, 2
- Selenoamino acid metabolism: 1, 1
- Squalene and cholesterol synthesis: 1, 1
- Aminophosphonate metabolism: 1, 1
- Lipoate metabolism: 1, 1
- Plant polysaccharide degradation: 1, 1
- Zeatin biosynthesis: 1, 1
- Others: 1, 1